SRR9222310.asm1 (Gibbons-Lab/2021_microbiome_course_data): Murein Recycling
Organism: an organism or community that the file does not name
16 reactions and 14 genes.
The model file names no subsystems; reactions are grouped by the subsystem or pathway that their identifiers have in BiGG, VMH, KEGG or MetaCyc, so a group may be only a fragment of its pathway.

1. N-acetylglucosamine kinase (ACGAMK), EC 2.7.1.59
   N-Acetyl-D-glucosamine + ATP => N-Acetyl-D-glucosamine 6-phosphate + ADP + H+  (cytosol)
   Genes: k141_28_116 or k141_68_366

2. L-alanyl-gamma-L-glutamate peptidase (LALGP), EC 3.4.13.18
   L-alanine-L-glutamate + H2O => L-Alanine + L-Glutamate  (cytosol)

3. Murein D,D-endopeptidase (murein4px4px4p) (periplasm) (MDDEP4pp)
   H2O + Three disacharide linked murein units (tetrapeptide crosslinked tetrapeptide (A2pm->D-ala) & tetrapeptide corsslinked tetrapeptide (A2pm->D-ala)) (middle of chain) => Three disacharide linked murein units (tetrapeptide crosslinked tetrapeptide (A2pm->D-ala), one uncrosslinked tetrapaptide) (middle of chain)  (periplasm)

4. Murein lytic transglycosylase (murein4px4p4p) (periplasm) (MLTGY4pp)
   Three disacharide linked murein units (tetrapeptide crosslinked tetrapeptide (A2pm->D-ala), one uncrosslinked tetrapaptide) (middle of chain) => N-Acetyl-D-glucosamine(anhydrous)N-Acetylmuramyl-tetrapeptide + Two disacharide linked murein units, tetrapeptide corsslinked tetrapeptide (A2pm->D-ala) (middle of chain)  (periplasm)
   Genes: k141_24_22 or k141_46_21

5. N-Acetyl-D-glucosamine(anhydrous)N-Acetylmuramyl-tetrapeptide amidase (periplasm) (AGM4PApp)
   N-Acetyl-D-glucosamine(anhydrous)N-Acetylmuramyl-tetrapeptide + H2O => L-alanine-D-glutamate-meso-2,6-diaminoheptanedioate-D-alanine + N-Acetyl-D-glucosamine(anhydrous)N-Acetylmuramic acid  (periplasm)
   Genes: k141_56_1

6. Tetrapeptide (LalaDgluMdapDala) transport via ABC system (periplasm) (4PEPTabcpp)
   L-alanine-D-glutamate-meso-2,6-diaminoheptanedioate-D-alanine [periplasm] + ATP [cytosol] + H2O [cytosol] => L-alanine-D-glutamate-meso-2,6-diaminoheptanedioate-D-alanine [cytosol] + ADP [cytosol] + H+ [cytosol] + Phosphate [cytosol]
   Genes: k141_24_30 or (k141_24_30 and k141_33_111) or (k141_33_113 and k141_33_114) or (k141_33_109 and k141_33_113 and k141_33_114) or (k141_33_113 and k141_33_114 and k141_50_16)

7. UDP-N-acetylmuramate:L-alanyl-gamma-D-glutamyl-meso-diaminopimelate-D-alanine ligase (UM4PL)
   L-alanine-D-glutamate-meso-2,6-diaminoheptanedioate-D-alanine + ATP + UDP-N-acetylmuramate => ADP + H+ + Phosphate + UDP-N-acetylmuramoyl-L-alanyl-D-gamma-glutamyl-meso-2,6-diaminopimelate-D-alanine  (cytosol)
   Genes: k141_46_23 or k141_68_369

8. UDP-N-acetylmuramoyl-L-alanyl-D-gamma-glutamyl-meso-2,6-diaminopimelate-D-alanine L,D-carboxypeptidase (UM4PCP)
   H2O + UDP-N-acetylmuramoyl-L-alanyl-D-gamma-glutamyl-meso-2,6-diaminopimelate-D-alanine => D-Alanine + UDP-N-acetylmuramoyl-L-alanyl-D-gamma-glutamyl-meso-2,6-diaminopimelate  (cytosol)

9. Murein D,D-endopeptidase (murein4px4p) (periplasm) (MDDEP1pp)
   H2O + Two disacharide linked murein units, tetrapeptide corsslinked tetrapeptide (A2pm->D-ala) (middle of chain) => Two linked disacharide tetrapeptide murein units (uncrosslinked, middle of chain)  (periplasm)

10. Murein lytic transglycosylase (murein4p4p) (periplasm) (MLTGY1pp)
   Two linked disacharide tetrapeptide murein units (uncrosslinked, middle of chain) => 2 N-Acetyl-D-glucosamine(anhydrous)N-Acetylmuramyl-tetrapeptide  (periplasm)
   Genes: k141_24_22 or k141_46_21

11. Murein L,D-endopeptidase (murein5px3p) (periplasm) (MLDEP2pp)
   H2O + Two disacharide linked murein units, pentapeptide corsslinked tripeptide (A2pm->A2pm) (middle of chain) => Two linked disacharide pentapeptide and tripeptide murein units (uncrosslinked, middle of chain)  (periplasm)
   Genes: k141_70_40

12. Murein lytic transglycosylase (murein4p3p) (periplasm) (MLTGY2pp)
   Two linked disacharide tetrapeptide and tripeptide murein units (uncrosslinked, middle of chain) => N-Acetyl-D-glucosamine(anhydrous)N-Acetylmuramyl-tripeptide + N-Acetyl-D-glucosamine(anhydrous)N-Acetylmuramyl-tetrapeptide  (periplasm)
   Genes: k141_24_22 or k141_46_21

13. N-Acetyl-D-glucosamine(anhydrous)N-Acetylmuramyl-tripeptide amidase (periplasm) (AGM3PApp)
   N-Acetyl-D-glucosamine(anhydrous)N-Acetylmuramyl-tripeptide + H2O => L-alanine-D-glutamate-meso-2,6-diaminoheptanedioate + N-Acetyl-D-glucosamine(anhydrous)N-Acetylmuramic acid  (periplasm)
   Genes: k141_56_1

14. Tripeptide (LalaDgluMdap) transport via ABC system (periplasm) (3PEPTabcpp)
   L-alanine-D-glutamate-meso-2,6-diaminoheptanedioate [periplasm] + ATP [cytosol] + H2O [cytosol] => L-alanine-D-glutamate-meso-2,6-diaminoheptanedioate [cytosol] + ADP [cytosol] + H+ [cytosol] + Phosphate [cytosol]
   Genes: k141_24_30 or (k141_24_30 and k141_33_111) or (k141_33_113 and k141_33_114) or (k141_33_109 and k141_33_113 and k141_33_114) or (k141_33_113 and k141_33_114 and k141_50_16)

15. UDP-N-acetylmuramate:L-alanyl-gamma-D-glutamyl-meso-diaminopimelate ligase (UM3PL)
   L-alanine-D-glutamate-meso-2,6-diaminoheptanedioate + ATP + UDP-N-acetylmuramate => ADP + H+ + Phosphate + UDP-N-acetylmuramoyl-L-alanyl-D-gamma-glutamyl-meso-2,6-diaminopimelate  (cytosol)
   Genes: k141_46_23 or k141_68_369

16. Murein lytic transglycosylase (murein3p3p) (periplasm) (MLTGY3pp)
   Two linked disacharide tripeptide murein units (uncrosslinked, middle of chain) => 2 N-Acetyl-D-glucosamine(anhydrous)N-Acetylmuramyl-tripeptide  (periplasm)
   Genes: k141_24_22 or k141_46_21

Genes: k141_24_30, k141_33_111, k141_33_113, k141_33_114, k141_33_109, k141_50_16, k141_28_116, k141_68_366, k141_56_1, k141_70_40, k141_24_22, k141_46_21, k141_46_23, k141_68_369